universe_archaea (cdanielmachado/carveme): Murein Recycling
Organism: an organism or community that the file does not name
39 reactions.
The model file names no subsystems; reactions are grouped by the subsystem or pathway that their identifiers have in BiGG, VMH, KEGG or MetaCyc, so a group may be only a fragment of its pathway.

1. D-alanine-D-alanine dipeptidase, EC 3.4.13.22
   D-Alanyl-D-alanine + H2O -> 2 D-Alanine  (cytosol)

2. D alanine D alanine dipeptidase, EC 3.4.13.22
   D-Alanyl-D-alanine + H2O -> 2 D-Alanine  (periplasm)

3. Murein D,D-endopeptidase (murein3px4p) (periplasm)
   H2O + Two disacharide linked murein units, tripeptide crosslinked tetrapeptide (A2pm->D-ala) (middle of chain) -> Two linked disacharide tetrapeptide and tripeptide murein units (uncrosslinked, middle of chain)  (periplasm)

4. Murein lytic transglycosylase (murein4p3p) (periplasm)
   Two linked disacharide tetrapeptide and tripeptide murein units (uncrosslinked, middle of chain) -> N-Acetyl-D-glucosamine(anhydrous)N-Acetylmuramyl-tripeptide + N-Acetyl-D-glucosamine(anhydrous)N-Acetylmuramyl-tetrapeptide  (periplasm)

5. N-Acetyl-D-glucosamine(anhydrous)N-Acetylmuramyl-tripeptide amidase (periplasm)
   N-Acetyl-D-glucosamine(anhydrous)N-Acetylmuramyl-tripeptide + H2O -> L-alanine-D-glutamate-meso-2,6-diaminoheptanedioate + N-Acetyl-D-glucosamine(anhydrous)N-Acetylmuramic acid  (periplasm)

6. Tripeptide (LalaDgluMdap) transport via ABC system (periplasm)
   L-alanine-D-glutamate-meso-2,6-diaminoheptanedioate [periplasm] + ATP [cytosol] + H2O [cytosol] -> L-alanine-D-glutamate-meso-2,6-diaminoheptanedioate [cytosol] + ADP [cytosol] + H+ [cytosol] + Phosphate [cytosol]

7. L-alanyl-gamma-D-glutamyl-meso-diaminopimelate hydrolase
   L-alanine-D-glutamate-meso-2,6-diaminoheptanedioate + H2O -> Meso-2,6-Diaminoheptanedioate + L-alanine-D-glutamate  (cytosol)

8. L-alanyl-gamma-glutamate epimerase, EC 5.1.1.20
   L-alanine-D-glutamate <-> L-alanine-L-glutamate  (cytosol)

9. L-alanyl-gamma-L-glutamate peptidase, EC 3.4.13.18
   L-alanine-L-glutamate + H2O -> L-Alanine + L-Glutamate  (cytosol)

10. UDP-N-acetylmuramate:L-alanyl-gamma-D-glutamyl-meso-diaminopimelate ligase
   L-alanine-D-glutamate-meso-2,6-diaminoheptanedioate + ATP + UDP-N-acetylmuramate -> ADP + H+ + Phosphate + UDP-N-acetylmuramoyl-L-alanyl-D-gamma-glutamyl-meso-2,6-diaminopimelate  (cytosol)

11. GlcNAc-anhMurNAc transport in via proton symport (periplasm)
   N-Acetyl-D-glucosamine(anhydrous)N-Acetylmuramic acid [periplasm] + H+ [periplasm] -> N-Acetyl-D-glucosamine(anhydrous)N-Acetylmuramic acid [cytosol] + H+ [cytosol]

12. N-Acetyl-D-glucosamine(anhydrous)N-Acetylmuramyl beta -1,4-N-acetylglucosaminidase
   N-Acetyl-D-glucosamine(anhydrous)N-Acetylmuramic acid + H2O -> N-Acetyl-D-glucosamine + 1,6-anhydrous-N-Acetylmuramate  (cytosol)

13. N-acetylglucosamine kinase, EC 2.7.1.59
   N-Acetyl-D-glucosamine + ATP -> N-Acetyl-D-glucosamine 6-phosphate + ADP + H+  (cytosol)

14. 1,6-anhydrous-N-Acetylmuramate kinase
   1,6-anhydrous-N-Acetylmuramate + ATP + H2O -> N-acetylmuramate 6-phosphate + ADP + H+  (cytosol)

15. GlcNAc-anhMurNAc tripeptide transport in via proton symport (periplasm)
   N-Acetyl-D-glucosamine(anhydrous)N-Acetylmuramyl-tripeptide [periplasm] + H+ [periplasm] -> N-Acetyl-D-glucosamine(anhydrous)N-Acetylmuramyl-tripeptide [cytosol] + H+ [cytosol]

16. N-Acetyl-D-glucosamine(anhydrous)N-Acetylmuramyl-tripeptide amidase
   N-Acetyl-D-glucosamine(anhydrous)N-Acetylmuramyl-tripeptide + H2O -> L-alanine-D-glutamate-meso-2,6-diaminoheptanedioate + N-Acetyl-D-glucosamine(anhydrous)N-Acetylmuramic acid  (cytosol)

17. N-Acetyl-D-glucosamine(anhydrous)N-Acetylmuramyl-tripeptide beta -1,4-N-acetylglucosaminidase
   N-Acetyl-D-glucosamine(anhydrous)N-Acetylmuramyl-tripeptide + H2O -> N-Acetyl-D-glucosamine + 1,6-anhydrous-N-Acetylmuramyl-tripeptide  (cytosol)

18. Anhydrous-N-Acetylmuramyl-tripeptide amidase
   1,6-anhydrous-N-Acetylmuramyl-tripeptide + H2O -> L-alanine-D-glutamate-meso-2,6-diaminoheptanedioate + 1,6-anhydrous-N-Acetylmuramate  (cytosol)

19. N-Acetyl-D-glucosamine(anhydrous)N-Acetylmuramyl-tetrapeptide amidase (periplasm)
   N-Acetyl-D-glucosamine(anhydrous)N-Acetylmuramyl-tetrapeptide + H2O -> L-alanine-D-glutamate-meso-2,6-diaminoheptanedioate-D-alanine + N-Acetyl-D-glucosamine(anhydrous)N-Acetylmuramic acid  (periplasm)

20. Tetrapeptide L,D-carboxypeptidase (periplasm)
   L-alanine-D-glutamate-meso-2,6-diaminoheptanedioate-D-alanine + H2O -> L-alanine-D-glutamate-meso-2,6-diaminoheptanedioate + D-Alanine  (periplasm)

21. Tetrapeptide (LalaDgluMdapDala) transport via ABC system (periplasm)
   L-alanine-D-glutamate-meso-2,6-diaminoheptanedioate-D-alanine [periplasm] + ATP [cytosol] + H2O [cytosol] -> L-alanine-D-glutamate-meso-2,6-diaminoheptanedioate-D-alanine [cytosol] + ADP [cytosol] + H+ [cytosol] + Phosphate [cytosol]

22. Tetrapeptide L,D-carboxypeptidase
   L-alanine-D-glutamate-meso-2,6-diaminoheptanedioate-D-alanine + H2O -> L-alanine-D-glutamate-meso-2,6-diaminoheptanedioate + D-Alanine  (cytosol)

23. UDP-N-acetylmuramate:L-alanyl-gamma-D-glutamyl-meso-diaminopimelate-D-alanine ligase
   L-alanine-D-glutamate-meso-2,6-diaminoheptanedioate-D-alanine + ATP + UDP-N-acetylmuramate -> ADP + H+ + Phosphate + UDP-N-acetylmuramoyl-L-alanyl-D-gamma-glutamyl-meso-2,6-diaminopimelate-D-alanine  (cytosol)

24. UDP-N-acetylmuramoyl-L-alanyl-D-gamma-glutamyl-meso-2,6-diaminopimelate-D-alanine L,D-carboxypeptidase
   H2O + UDP-N-acetylmuramoyl-L-alanyl-D-gamma-glutamyl-meso-2,6-diaminopimelate-D-alanine -> D-Alanine + UDP-N-acetylmuramoyl-L-alanyl-D-gamma-glutamyl-meso-2,6-diaminopimelate  (cytosol)

25. N-Acetyl-D-glucosamine(anhydrous)N-Acetylmuramyl-tetrapeptide L,D-carboxypeptidase (periplasmic)
   N-Acetyl-D-glucosamine(anhydrous)N-Acetylmuramyl-tetrapeptide + H2O -> D-Alanine + N-Acetyl-D-glucosamine(anhydrous)N-Acetylmuramyl-tripeptide  (periplasm)

26. GlcNAc-anhMurNAc tetrapeptide transport in via proton symport (periplasm)
   N-Acetyl-D-glucosamine(anhydrous)N-Acetylmuramyl-tetrapeptide [periplasm] + H+ [periplasm] -> N-Acetyl-D-glucosamine(anhydrous)N-Acetylmuramyl-tetrapeptide [cytosol] + H+ [cytosol]

27. N-Acetyl-D-glucosamine(anhydrous)N-Acetylmuramyl-tetrapeptide amidase
   N-Acetyl-D-glucosamine(anhydrous)N-Acetylmuramyl-tetrapeptide + H2O -> L-alanine-D-glutamate-meso-2,6-diaminoheptanedioate-D-alanine + N-Acetyl-D-glucosamine(anhydrous)N-Acetylmuramic acid  (cytosol)

28. N-Acetyl-D-glucosamine(anhydrous)N-Acetylmuramyl-tetrapeptide L,D-carboxypeptidase
   N-Acetyl-D-glucosamine(anhydrous)N-Acetylmuramyl-tetrapeptide + H2O -> D-Alanine + N-Acetyl-D-glucosamine(anhydrous)N-Acetylmuramyl-tripeptide  (cytosol)

29. N-Acetyl-D-glucosamine(anhydrous)N-Acetylmuramyl-tetrapeptide beta -1,4-N-acetylglucosaminidase
   N-Acetyl-D-glucosamine(anhydrous)N-Acetylmuramyl-tetrapeptide + H2O -> N-Acetyl-D-glucosamine + 1,6-anhydrous-N-Acetylmuramyl-tetrapeptide  (cytosol)

30. Anhydrous-N-Acetylmuramyl-tetrapeptide amidase
   1,6-anhydrous-N-Acetylmuramyl-tetrapeptide + H2O -> L-alanine-D-glutamate-meso-2,6-diaminoheptanedioate-D-alanine + 1,6-anhydrous-N-Acetylmuramate  (cytosol)

31. Anhydrous-N-Acetylmuramyl-tetrapeptide L,D-carboxypeptidase
   1,6-anhydrous-N-Acetylmuramyl-tetrapeptide + H2O -> D-Alanine + 1,6-anhydrous-N-Acetylmuramyl-tripeptide  (cytosol)

32. Murein D,D-endopeptidase (murein5px4p) (periplasm)
   H2O + Two disacharide linked murein units, pentapeptide crosslinked tetrapeptide (A2pm->D-ala) (middle of chain) -> Two linked disacharide pentapeptide and tetrapeptide murein units (uncrosslinked, middle of chain)  (periplasm)

33. Murein D,D-endopeptidase (murein4px4px4p) (periplasm)
   H2O + Three disacharide linked murein units (tetrapeptide crosslinked tetrapeptide (A2pm->D-ala) & tetrapeptide corsslinked tetrapeptide (A2pm->D-ala)) (middle of chain) -> Three disacharide linked murein units (tetrapeptide crosslinked tetrapeptide (A2pm->D-ala), one uncrosslinked tetrapaptide) (middle of chain)  (periplasm)

34. Murein lytic transglycosylase (murein4px4p4p) (periplasm)
   Three disacharide linked murein units (tetrapeptide crosslinked tetrapeptide (A2pm->D-ala), one uncrosslinked tetrapaptide) (middle of chain) -> N-Acetyl-D-glucosamine(anhydrous)N-Acetylmuramyl-tetrapeptide + Two disacharide linked murein units, tetrapeptide corsslinked tetrapeptide (A2pm->D-ala) (middle of chain)  (periplasm)

35. Murein D,D-endopeptidase (murein4px4p) (periplasm)
   H2O + Two disacharide linked murein units, tetrapeptide corsslinked tetrapeptide (A2pm->D-ala) (middle of chain) -> Two linked disacharide tetrapeptide murein units (uncrosslinked, middle of chain)  (periplasm)

36. Murein lytic transglycosylase (murein4p4p) (periplasm)
   Two linked disacharide tetrapeptide murein units (uncrosslinked, middle of chain) -> 2 N-Acetyl-D-glucosamine(anhydrous)N-Acetylmuramyl-tetrapeptide  (periplasm)

37. Murein L,D-endopeptidase (murein3px3p) (periplasm)
   H2O + Two disacharide linked murein units, tripeptide crosslinked tripeptide (A2pm->A2pm) (middle of chain) -> Two linked disacharide tripeptide murein units (uncrosslinked, middle of chain)  (periplasm)

38. Murein lytic transglycosylase (murein3p3p) (periplasm)
   Two linked disacharide tripeptide murein units (uncrosslinked, middle of chain) -> 2 N-Acetyl-D-glucosamine(anhydrous)N-Acetylmuramyl-tripeptide  (periplasm)

39. Murein L,D-endopeptidase (murein5px3p) (periplasm)
   H2O + Two disacharide linked murein units, pentapeptide corsslinked tripeptide (A2pm->A2pm) (middle of chain) -> Two linked disacharide pentapeptide and tripeptide murein units (uncrosslinked, middle of chain)  (periplasm)